91892.16 (emmamglass/PATHGENN): Tyrosine metabolism
Organism: Legionella pneumophila subsp. fraseri
6 reactions and 9 genes.
The model file names no subsystems; reactions are grouped by the subsystem or pathway that their identifiers have in BiGG, VMH, KEGG or MetaCyc, so a group may be only a fragment of its pathway.
Identifiers like paej:H70737_30070 are KEGG genes, often of other species, which seem to stand in for this genome's matching genes.

reaction | equation | compartment | EC | gene rule | PMID
3,4-Dihydroxyphenylglycolaldehyde Reductase | 3,4-Dihydroxymandelaldehyde + NADH + H+ <-> 3,4-Dihydroxyphenylethyleneglycol + NAD | cytosol | 1.1.1.1 | paej:H70737_30070 or reh:H16_B1699 or lph:LPV_2819 or ret:RHE_CH02884 or efq:DR75_2149 | -
4-(2-Aminoethyl)-1,2-benzenediol:oxygen | Dopamine + H2O + O2 -> Protocatechuatealdehyde + NH3 + H2O2 | cytosol | 1.4.3.21, 1.4.3.4, 1.4.3.6 | lpe:lp12_2898 | -
Tyramine:oxygen oxidoreductase(deaminating)(flavin-containing) | Tyramine + H2O + O2 -> 4-Hydroxyphenylacetaldehyde + NH3 + H2O2 | cytosol | 1.4.3.21, 1.4.3.4, 1.4.3.6 | lpe:lp12_2898 | -
Homogentisate 1,2-dioxygenase | O2 + Homogentisate -> 4-Maleylacetoacetate + H+ | cytosol | 1.13.11.5 | lph:LPV_1398 | -
Maleylacetoacetate Isomerase, Nucleus | 4-Maleylacetoacetate <-> Fumarylacetoacetate | cytosol | 5.2.1.2 | lpn:lpg2280 | -
4-Fumarylacetoacetate fumarylhydrola | Fumarylacetoacetate + H2O -> H+ + Fumarate + Acetoacetate | cytosol | 3.7.1.2 | lpo:LPO_2358 | -